Phenylpropanoid biosynthesis in Enterobacter cloacae subsp dissolvens SDM
Subsystem of AGORA2 Enterobacter cloacae subsp dissolvens SDM, a genome-scale metabolic model of Enterobacter cloacae subsp dissolvens SDM, version 2.01. It holds 4 reactions and 2 genes.

1. Coniferyl aldehyde:NADP oxidoreductase (CALDHOR)
   Coniferaldehyde + H2O + NADP+ <-> Ferulate + 2 H+ + NADPH  (cytosol)
   Genes: WP_014832278.1 or A3UG_RS13370

2. Coniferyl aldehyde:NAD oxidoreductase (CALDOR)
   Coniferaldehyde + H2O + NAD+ <-> Ferulate + 2 H+ + NADH  (cytosol)
   Genes: WP_014832278.1 or A3UG_RS13370

3. sinapoyl aldehyde:NADP oxidoreductase (SALDOR)
   H2O + NADP+ + Sinapaldehyde <-> 2 H+ + NADPH + Sinapate  (cytosol)
   Genes: WP_014832278.1 or A3UG_RS13370

4. sinapoyl aldehyde:NAD oxidoreductase (SPLALDOR)
   H2O + NAD+ + Sinapaldehyde <-> 2 H+ + NADH + Sinapate  (cytosol)
   Genes: A3UG_RS13370 or WP_014832278.1

Genes: WP_014832278.1, A3UG_RS13370